# Cardiolipin Biosynthesis CL(a-13:0/i-13:0/i-14:0/i-19:0)[rac] (SMP0433709)

Organism: Mus musculus
Category: Metabolite Pathway / Metabolic

## Description
Cardiolipin (CL) is an important component of the inner mitochondrial membrane where it constitutes about 20% of the total lipid composition. It is essential for the optimal function of numerous enzymes that are involved in mitochondrial energy metabolism (Wikipedia). Cardiolipin biosynthesis occurs mainly in the mitochondria, but there also exists an alternative synthesis route for CDP-diacylglycerol that takes place in the endoplasmic reticulum. This second route may supplement this pathway. All membrane-localized enzymes are coloured dark green in the image. First, dihydroxyacetone phosphate (or glycerone phosphate) from glycolysis is used by the cytosolic enzyme glycerol-3-phosphate dehydrogenase [NAD(+)] to synthesize sn-glycerol 3-phosphate. Second, the mitochondrial outer membrane enzyme glycerol-3-phosphate acyltransferase esterifies an acyl-group to the sn-1 position of sn-glycerol 3-phosphate to form 1-acyl-sn-glycerol 3-phosphate (lysophosphatidic acid or LPA). Third, the enzyme 1-acyl-sn-glycerol-3-phosphate acyltransferase converts LPA into phosphatidic acid (PA or 1,2-diacyl-sn-glycerol 3-phosphate) by esterifying an acyl-group to the sn-2 position of the glycerol backbone. PA is then transferred to the inner mitochondrial membrane to continue cardiolipin synthesis. Fourth, magnesium-dependent phosphatidate cytidylyltransferase catalyzes the conversion of PA into CDP-diacylglycerol. Fifth, CDP-diacylglycerol--glycerol-3-phosphate 3-phosphatidyltransferase synthesizes phosphatidylglycerophosphate (PGP). Sixth, phosphatidylglycerophosphatase and protein-tyrosine phosphatase dephosphorylates PGP to form phosphatidylglycerol (PG). Last, cardiolipin synthase catalyzes the synthesis of cardiolipin by transferring a phosphatidyl group from a second CDP-diacylglycerol to PG. It requires a divalent metal cation cofactor.

## References
PMID 3027100, PMID 3755721, PMID 3015943, PMID 1721057, PMID 16682971, PMID 16141072